Glutathione metabolism in Staphylococcus aureus M0340
Subsystem of AGORA2 Staphylococcus aureus M0340, a genome-scale metabolic model of Staphylococcus aureus M0340, version 2.01. It holds 6 reactions and 4 genes.

1. (5-Glutamyl)-peptide:amino-acid 5-glutamyltransferase, EC 2.3.2.2
   L-3-Cyanoalanine + L-glutamate + H+ ⇌ gamma-Glutamyl-beta-cyanoalanine + H2O  (cytosol)
   Genes: SYQ_RS07870

2. (5-Glutamyl)-peptide:amino-acid 5-glutamyltransferase, EC 2.3.2.2
   L-3-Cyanoalanine + L-glutamate + 2 H+ → gamma-Glutamyl-3-aminopropiononitrile + CO2 + H2O  (cytosol)
   Genes: SYQ_RS07870

3. Alanyl Aminopeptidase (Cys-Gly), EC 3.4.11.1, 3.4.11.2, 3.4.11.23, 3.4.13.-, 3.4.13.18
   L-cysteinylglycine + H2O → L-cysteine + Glycine  (cytosol)
   Genes: SYQ_RS17330 or SYQ_RS11510 or SYQ_RS15285

4. Gamma-Glutamylcysteine Synthetase, EC 6.3.2.2
   ATP + L-cysteine + L-glutamate → ADP + gamma-L-Glutamyl-L-cysteine + H+ + phosphate  (cytosol)

5. Glutathione Synthetase, EC 6.3.2.3
   ATP + gamma-L-Glutamyl-L-cysteine + Glycine → ADP + Reduced glutathione + H+ + phosphate  (cytosol)

6. Gamma-glutamyltransferase, EC 2.3.2.2
   L-cysteinylglycine + L-glutamate → Reduced glutathione + H2O  (cytosol)
   Genes: SYQ_RS07870